AGORA2 Streptococcus intermedius BA1: Nucleotide interconversion
Organism: Streptococcus intermedius BA1
59 reactions and 48 genes.

- AMP + ATP <=> 2 ADP in the cytosol. Adenylate Kinase (EC 2.7.4.3), encoded by 1248420.3.1694_17.peg or 1248420.3.1886_17.peg or 1248420.3.1887_17.peg.
- AMP + GTP <=> ADP + GDP in the cytosol. Adentylate Kinase (GTP) (EC 2.7.4.10, 2.7.4.4), encoded by 1248420.3.1694_17.peg or 1248420.3.1886_17.peg or 1248420.3.1887_17.peg.
- ATP => 3,5-cyclic AMP(1-) + Diphosphate in the cytosol. Adenylate Cyclase (EC 4.6.1.1), encoded by (WP_003072297.1 or D593_RS05680) or (D593_RS05680 or WP_003072297.1).
- Adenosine + ATP => ADP + AMP + H+ in the cytosol. Adenosine Kinase (EC 2.7.1.20, 2.7.1.74), encoded by D593_RS04875 or WP_009568692.1.
- ADPribose + H2O => AMP + 2 H+ + alpha-D-Ribose 5-phosphate in the cytosol. ADPribose Diphosphatase (EC 3.6.1.13), encoded by D593_RS04050 or D593_RS02695.
- H2O + adenosine 3,5-bismonophosphate(4-) => AMP + phosphate in the cytosol. 3, 5-Bisphosphate Nucleotidase (EC 3.1.3.7, 3.1.3.97), no gene assigned.
- ATP + Cytidine => ADP + CMP + H+ in the cytosol. ATPcytidine 5-Phosphotransferase (EC 2.7.1.213, 2.7.1.48), encoded by D593_RS05360 or udk.
- Cytidine + GTP => CMP + GDP + H+ in the cytosol. cytidine kinase (GTP) (EC 2.7.1.213, 2.7.1.48), encoded by D593_RS05360 or udk.
- ATP + CMP <=> ADP + CDP in the cytosol. Cytidylate Kinase (CMP) (EC 2.7.4.14, 2.7.4.25), encoded by WP_009568825.1 or D593_RS05400.
- AMP + CTP <=> ADP + CDP in the cytosol. adenylate kinase (CTP), encoded by 1248420.3.1694_17.peg or 1248420.3.1886_17.peg or 1248420.3.1887_17.peg.
- ATP + CDP <=> ADP + CTP in the cytosol. Nucleoside-Diphosphate Kinase (ATP:CDP) (EC 2.7.4.6), encoded by D593_RS04070 or WP_009568553.1.
- CTP + Reduced thioredoxin => dCTP + H2O + Oxidized thioredoxin in the cytosol. ribonucleoside-triphosphate reductase (CTP) (EC 1.17.4.2), encoded by D593_RS08790.
- AMP + dCTP <=> ADP + dCDP in the cytosol. adenylate kinase (dCTP), encoded by 1248420.3.1694_17.peg or 1248420.3.1886_17.peg or 1248420.3.1887_17.peg.
- ATP + dCMP <=> ADP + dCDP in the cytosol. Cytidylate Kinase (dCMP) (EC 2.7.4.13, 2.7.4.14, 2.7.4.25), encoded by D593_RS05400 or WP_009568825.1.
- ATP + dCDP <=> ADP + dCTP in the cytosol. Nucleoside-Diphosphate Kinase (ATP:dCDP) (EC 2.7.4.6), encoded by D593_RS04070 or WP_009568553.1.
- CDP + Reduced thioredoxin => dCDP + H2O + Oxidized thioredoxin in the cytosol. Ribonucleoside-Diphosphate Reductase (CDP) (EC 1.17.4.1), encoded by D593_RS03215 and D593_RS08905 and D593_RS03205.
- ATP + dGMP <=> ADP + dGDP in the cytosol. Deoxyguanylate Kinase (dGMP:ATP) (EC 2.7.4.12, 2.7.4.13, 2.7.4.8), encoded by (D593_RS02060 or WP_009568124.1) or (WP_009568124.1 or D593_RS02060).
- AMP + dGTP <=> ADP + dGDP in the cytosol. adenylate kinase (dGTP), encoded by 1248420.3.1694_17.peg or 1248420.3.1886_17.peg or 1248420.3.1887_17.peg.
- ATP + dGDP <=> ADP + dGTP in the cytosol. Nucleoside-Diphosphate Kinase (ATP:dGDP) (EC 2.7.4.6), encoded by D593_RS04070 or WP_009568553.1.
- dGTP + H2O => Deoxyguanosine + triphosphate(5-) in the cytosol. Nucleoside triphosphate tripolyhydrolase (EC 3.1.5.1), encoded by D593_RS02905.
- AMP + triphosphate(5-) <=> ADP + Diphosphate in the cytosol. adenylate kinase (Inorganic triphosphate) (EC 2.7.4.3), encoded by WP_009569575.1_B or D593_RS09455 or WP_009569575.1_C or D593_RS09450 or D593_RS08530 or WP_009569575.1_A.
- ATP + Deoxyuridine => ADP + dUMP + H+ in the cytosol. Deoxyuridine Kinase (ATP:Deoxyuridine) (EC 2.7.1.145, 2.7.1.21), encoded by WP_003072701.1 or D593_RS04535.
- dUMP + 5,10-Methylenetetrahydrofolate => 7,8-Dihydrofolate + dTMP in the cytosol. Thymidylate Synthase (EC 2.1.1.45), encoded by 1248420.3.778_20.peg.
- ATP + dTMP => ADP + dTDP in the cytosol. DTMP Kinase (EC 2.7.4.12, 2.7.4.13, 2.7.4.9), encoded by D593_RS02470 or WP_009568209.1.
- AMP + dTTP <=> ADP + dTDP in the cytosol. adenylate kinase (dTTP), encoded by 1248420.3.1694_17.peg or 1248420.3.1886_17.peg or 1248420.3.1887_17.peg.
- ATP + dTDP <=> ADP + dTTP in the cytosol. Nucleoside-Diphosphate Kinase (ATP:dTDP) (EC 2.7.4.6), encoded by D593_RS04070 or WP_009568553.1.
- ATP + dUMP <=> ADP + dUDP in the cytosol. ATP:dUMP Phosphotransferase (EC 3.2.1.18), encoded by (D593_RS02060 or WP_009568124.1) or WP_009568209.1.
- AMP + dUTP <=> ADP + dUDP in the cytosol. adenylate kinase (dUTP), encoded by 1248420.3.1694_17.peg or 1248420.3.1886_17.peg or 1248420.3.1887_17.peg.
- ATP + dUDP <=> ADP + dUTP in the cytosol. Nucleoside-Diphosphate Kinase (ATP:dUDP) (EC 2.7.4.6), encoded by D593_RS04070 or WP_009568553.1.
- Deoxyuridine + phosphate <=> 2-Deoxy-D-ribose 1-phosphate + uracil in the cytosol. Deoxyuridine Phosphorylase (EC 2.4.2.1, 2.4.2.2, 2.4.2.3, 2.4.2.4), encoded by (D593_RS03345 or D593_RS03340) or (WP_009568568.1 or D593_RS04185) or (WP_009568398.1 or DQN42_RS03515).
- H2O + Inosine => Hypoxanthine + D-ribose in the cytosol. Inosine hydrolase (EC 3.2.2.8), encoded by WP_009568693.1.
- ATP + GDP <=> ADP + GTP in the cytosol. Nucleoside-Diphosphate Kinase (ATP:GDP) (EC 2.7.4.6), encoded by D593_RS04070 or WP_009568553.1.
- ATP + dIDP <=> ADP + dITP(4-) in the cytosol. Nucleoside-Diphosphate Kinase (ATP:DIDP) (EC 2.7.4.6), encoded by WP_009568553.1.
- ATP + UDP <=> ADP + UTP in the cytosol. Nucleoside-Diphosphate Kinase (ATP:UDP) (EC 2.7.4.6), encoded by 1248420.3.801_16.peg.
- ATP + Ammonium + UTP => ADP + CTP + 2 H+ + phosphate in the cytosol. CTP Synthase (NH3) (EC 6.3.4.2), encoded by D593_RS07405.
- Cytidine + UTP => CMP + H+ + UDP in the cytosol. UTPcytidine 5-phosphotransferase (EC 2.7.1.48), encoded by D593_RS05360 or udk.
- Reduced thioredoxin + UTP => dUTP + H2O + Oxidized thioredoxin in the cytosol. ribonucleoside-triphosphate reductase (UTP) (EC 1.17.4.2), encoded by D593_RS08790.
- AMP + UTP <=> ADP + UDP in the cytosol. Uridine triphosphate:AMP phosphotransferase (EC 2.7.4.10), encoded by 1248420.3.1694_17.peg or 1248420.3.1886_17.peg or 1248420.3.1887_17.peg.
- ATP + Nucleoside phosphate <=> ADP + Nucleoside diphosphate in the cytosol. ATP:nucleoside-phosphate phosphotransferase, encoded by WP_009568124.1 or D593_RS02060.
- Adenosine + phosphate <=> Adenine + alpha-D-Ribose 1-phosphate in the cytosol. Purine-Nucleoside Phosphorylase (Adenosine) (EC 2.4.2.1), encoded by (D593_RS03340 or D593_RS03345) or (DQN42_RS03515 or WP_009568398.1).
- phosphate + xanthosine <=> alpha-D-Ribose 1-phosphate + Xanthine in the cytosol. Purine-Nucleoside Phosphorylase (Xanthosine) (EC 2.4.2.-, 2.4.2.1), encoded by (D593_RS03340 or D593_RS03345) or (WP_009568398.1 or DQN42_RS03515).
- ADP + Reduced thioredoxin => dADP + H2O + Oxidized thioredoxin in the cytosol. Ribonucleoside-Diphosphate Reductase (ADP) (EC 1.17.4.1), encoded by D593_RS03215 and D593_RS08905 and D593_RS03205.
- AMP + dATP <=> ADP + dADP in the cytosol. adenylate kinase (dATP), encoded by 1248420.3.1694_17.peg or 1248420.3.1886_17.peg or 1248420.3.1887_17.peg.
- dATP + GMP <=> dADP + GDP in the cytosol. guanylate kinase (GMPdATP) (EC 2.7.4.8), encoded by WP_009568124.1 or D593_RS02060.
- ATP + dADP <=> ADP + dATP in the cytosol. Nucleoside-Diphosphate Kinase (ATP:dADP) (EC 2.7.4.6), encoded by D593_RS04070 or WP_009568553.1.
- ATP + dAMP(2-) <=> ADP + dADP in the cytosol. ATP:AMP Phosphotransferase Ec:2.7.4.11, encoded by WP_009569575.1_B or D593_RS09455 or WP_009569575.1_C or D593_RS09450 or D593_RS08530 or WP_009569575.1_A.
- GDP + Reduced thioredoxin => dGDP + H2O + Oxidized thioredoxin in the cytosol. Ribonucleoside-Diphosphate Reductase (GDP) (EC 1.17.4.1), encoded by D593_RS08905 and D593_RS03215 and D593_RS03205.
- Reduced thioredoxin + UDP => dUDP + H2O + Oxidized thioredoxin in the cytosol. Ribonucleoside-Diphosphate Reductase (UDP) (EC 1.17.4.1), encoded by D593_RS03215 and D593_RS08905 and D593_RS03205.
- ATP + Reduced thioredoxin => dATP + H2O + Oxidized thioredoxin in the cytosol. ribonucleoside-triphosphate reductase (ATP) (EC 1.17.4.2), encoded by D593_RS08790.
- GTP + Reduced thioredoxin => dGTP + H2O + Oxidized thioredoxin in the cytosol. ribonucleoside-triphosphate reductase (GTP) (EC 1.17.4.2), encoded by D593_RS08790.
- ATP + Thymidine => ADP + dTMP + H+ in the cytosol. Thymidine Kinase (ATP:Thymidine) (EC 2.7.1.145, 2.7.1.21), encoded by WP_003072701.1 or D593_RS04535.
- ATP + UMP <=> ADP + UDP in the cytosol. UMP Kinase (EC 2.7.4.14, 2.7.4.22, 2.7.4.4), encoded by (D593_RS09455 or WP_009569575.1_C or D593_RS09450 or D593_RS08530 or WP_009569575.1_A or WP_009569575.1_B) or (D593_RS02060 or WP_009568124.1).
- L-aspartate + GTP + IMP => N6-(1,2-Dicarboxyethyl)-AMP + GDP + 2 H+ + phosphate in the cytosol. Adenylosuccinate Synthase (EC 6.3.4.4), encoded by 1248420.3.142.peg.
- Cytidine + ITP(3-) => CMP + H+ + IDP(3-) in the cytosol. ITPcytidine 5-phosphotransferase (EC 2.7.4.14), encoded by WP_009568825.1 or D593_RS05400.
- ATP + IDP(3-) <=> ADP + ITP(3-) in the cytosol. Nucleoside-Diphosphate Kinase (ATP:IDP) (EC 2.7.4.6), encoded by D593_RS04070 or WP_009568553.1.
- ATP + GMP <=> ADP + GDP in the cytosol. Guanylate Kinase (GMP:ATP) (EC 2.7.4.8), encoded by (WP_009568124.1 or D593_RS02060) or (D593_RS02060 or WP_009568124.1).
- GMP + 2 H+ + NADPH => IMP + NADP+ + Ammonium in the cytosol. GMP Reductase (EC 1.7.1.7), encoded by 1248420.3.889.peg.
- H2O + IMP + NAD+ => H+ + NADH + Xanthosine 5-phosphate in the cytosol. IMP Dehydrogenase (EC 1.1.1.205), encoded by 1248420.3.902_19.peg.
- ATP + L-glutamine + H2O + Xanthosine 5-phosphate => AMP + L-glutamate + GMP + 2 H+ + Diphosphate in the cytosol. GMP Synthase (EC 6.3.5.2), encoded by 1248420.3.1852_17.peg or 1248420.3.1898_17.peg or 1248420.3.472.peg.